bxh1_transposed_filled_constrained (YahyaFarooqi/AntiGEM): Glycine and Serine Metabolism
Organism: Bacillus subtilis subsp. subtilis str. 168
4 reactions and 4 genes.
The model file names no subsystems; reactions are grouped by the subsystem or pathway that their identifiers have in BiGG, VMH, KEGG or MetaCyc, so a group may be only a fragment of its pathway.

1. Phosphoglycerate dehydrogenase, EC 1.1.1.95
   3-Phospho-D-glycerate + NAD+ <=> 3-Phosphohydroxypyruvate + H+ + NADH  (cytosol)
   Genes: serA [BSU23070]
   Rhea 12644, 12643; KEGG R01513; MetaNetX MNXR102527

2. Phosphoserine transaminase, EC 2.6.1.52
   3-Phosphohydroxypyruvate + L-Glutamate <=> 2-Oxoglutarate + O-Phospho-L-serine  (cytosol)
   Genes: serC [BSU10020]
   Rhea 14331, 14329; KEGG R04173; MetaNetX MNXR103225

3. Phosphoserine phosphatase (L-serine), EC 3.1.3.3
   H2O + O-Phospho-L-serine => Phosphate + L-Serine  (cytosol)
   Genes: rsbX [BSU04740]
   Rhea 21208, 21211; KEGG R00582; MetaNetX MNXR103260

4. Glycine hydroxymethyltransferase, reversible, EC 2.1.2.1
   L-Serine + 5,6,7,8-Tetrahydrofolate <=> Glycine + H2O + 5,10-Methylenetetrahydrofolate  (cytosol)
   Genes: glyA [BSU36900]
   Rhea 15481, 15483; KEGG R00945; MetaNetX MNXR100142